One subsystem of GCA_029023865.1 (dienerlab/2026_strain_course), a genome-scale metabolic model of an organism or community that the file does not name: 17 reactions and 2 genes.

1. ATP:2'-deoxy-5-hydroxymethylcytidine-5'-diphosphate phosphotransferase, EC 2.7.4.6
   ATP + 2'-Deoxy-5-hydroxymethylcytidine-5'-diphosphate ⇌ ADP + 2'-Deoxy-5-hydroxymethylcytidine-5'-triphosphate  (cytosol)

2. ATP:UDP phosphotransferase, EC 2.7.4.6
   ATP + UDP ⇌ ADP + UTP  (cytosol)

3. ATP:GDP phosphotransferase, EC 2.7.4.6
   ATP + GDP ⇌ ADP + GTP  (cytosol)

4. ATP:nucleoside-diphosphate phosphotransferase, EC 2.7.4.6
   ATP + NDP ⇌ ADP + NTP  (cytosol)

5. ATP:CDP phosphotransferase, EC 2.7.4.6
   ATP + CDP ⇌ ADP + CTP  (cytosol)

6. ATP:IDP phosphotransferase, EC 2.7.4.6
   ATP + IDP ⇌ ADP + ITP  (cytosol)

7. ATP:dTDP phosphotransferase, EC 2.7.4.6
   ATP + dTDP ⇌ ADP + TTP  (cytosol)

8. ATP:dIDP phosphotransferase, EC 2.7.4.6
   ATP + dIDP ⇌ ADP + dITP  (cytosol)

9. ATP:dADP phosphotransferase, EC 2.7.4.6
   ATP + dADP ⇌ ADP + dATP  (cytosol)

10. ATP:dGDP phosphotransferase, EC 2.7.4.6
   ATP + dGDP ⇌ ADP + dGTP  (cytosol)

11. ATP:dCDP phosphotransferase, EC 2.7.4.6
   ATP + dCDP ⇌ ADP + dCTP  (cytosol)

12. ATP:dUDP phosphotransferase, EC 2.7.4.6
   ATP + dUDP ⇌ ADP + dUTP  (cytosol)

13. 2'-Deoxyadenosine 5'-diphosphate:oxidized-thioredoxin 2'-oxidoreductase, EC 1.17.4.1
   ADP + trdrd → H2O + dADP + trdox  (cytosol)
   Genes: CP118969_1_1546 and CP118969_1_1547

14. 2'-Deoxyribonucleoside diphosphate:oxidized-thioredoxin 2'-oxidoreductase, EC 1.17.4.1
   H2O + trdox + 2'-Deoxyribonucleoside diphosphate ⇌ trdrd + Ribonucleoside diphosphate  (cytosol)
   Genes: CP118969_1_1546 and CP118969_1_1547

15. 2'-Deoxyguanosine 5'-diphosphate:oxidized-thioredoxin 2'-oxidoreductase, EC 1.17.4.1
   GDP + trdrd → H2O + dGDP + trdox  (cytosol)
   Genes: CP118969_1_1546 and CP118969_1_1547

16. 2'-Deoxyuridine 5'-diphosphate:oxidized-thioredoxin 2'-oxidoreductase, EC 1.17.4.1
   UDP + trdrd → H2O + dUDP + trdox  (cytosol)
   Genes: CP118969_1_1546 and CP118969_1_1547

17. 2'-Deoxycytidine diphosphate:oxidized-thioredoxin 2'-oxidoreductase, EC 1.17.4.1
   CDP + trdrd → H2O + dCDP + trdox  (cytosol)
   Genes: CP118969_1_1546 and CP118969_1_1547

Genes: CP118969_1_1546, CP118969_1_1547

Subsystem: adenosine deoxyribonucleotides de novo biosynthesis